Cardiolipin Biosynthesis CL(18:4(6Z,9Z,12Z,15Z)/18:4(6Z,9Z,12Z,15Z)/22:5(4Z,7Z,10Z,13Z,16Z)/16:0) (SMP0220177)

Organism: Homo sapiens
Category: Metabolite Pathway / Metabolic

Description:
Cardiolipin (CL) is an important component of the inner mitochondrial membrane where it constitutes about 20% of the total lipid composition. It is essential for the optimal function of numerous enzymes that are involved in mitochondrial energy metabolism (Wikipedia). Cardiolipin biosynthesis occurs mainly in the mitochondria, but there also exists an alternative synthesis route for CDP-diacylglycerol that takes place in the endoplasmic reticulum. This second route may supplement this pathway. All membrane-localized enzymes are coloured dark green in the image. First, dihydroxyacetone phosphate (or glycerone phosphate) from glycolysis is used by the cytosolic enzyme glycerol-3-phosphate dehydrogenase [NAD(+)] to synthesize sn-glycerol 3-phosphate. Second, the mitochondrial outer membrane enzyme glycerol-3-phosphate acyltransferase esterifies an acyl-group to the sn-1 position of sn-glycerol 3-phosphate to form 1-acyl-sn-glycerol 3-phosphate (lysophosphatidic acid or LPA). Third, the enzyme 1-acyl-sn-glycerol-3-phosphate acyltransferase converts LPA into phosphatidic acid (PA or 1,2-diacyl-sn-glycerol 3-phosphate) by esterifying an acyl-group to the sn-2 position of the glycerol backbone. PA is then transferred to the inner mitochondrial membrane to continue cardiolipin synthesis. Fourth, magnesium-dependent phosphatidate cytidylyltransferase catalyzes the conversion of PA into CDP-diacylglycerol. Fifth, CDP-diacylglycerol--glycerol-3-phosphate 3-phosphatidyltransferase synthesizes phosphatidylglycerophosphate (PGP). Sixth, phosphatidylglycerophosphatase and protein-tyrosine phosphatase dephosphorylates PGP to form phosphatidylglycerol (PG). Last, cardiolipin synthase catalyzes the synthesis of cardiolipin by transferring a phosphatidyl group from a second CDP-diacylglycerol to PG. It requires a divalent metal cation cofactor.

Reactions among these elements:
1. Dihydroxyacetone phosphate + NADH => Glycerol 3-phosphate + NAD; catalyst: Glycerol-3-phosphate dehydrogenase [NAD(+)], cytoplasmic (GPD1)
2. Stearidonoyl-CoA + Glycerol 3-phosphate => Coenzyme A + LysoPA(18:4(6Z,9Z,12Z,15Z)/0:0); catalyst: Glycerol-3-phosphate acyltransferase (GPAM)
3. LysoPA(18:4(6Z,9Z,12Z,15Z)/0:0) + Stearidonoyl-CoA => Coenzyme A + PA(18:4(6Z,9Z,12Z,15Z)/18:4(6Z,9Z,12Z,15Z)); catalyst: 1-Acyl-sn-glycerol-3-phosphate acyltransferase epsilon

Proteins:
Glycerol-3-phosphate dehydrogenase [NAD(+)], cytoplasmic (GPD1, P21695); 1-Acyl-sn-glycerol-3-phosphate acyltransferase epsilon (AGPAT5, Q9NUQ2); Phosphatidate cytidylyltransferase 2 (CDS2, O95674); CDP-diacylglycerol--glycerol-3-phosphate 3-phosphatidyltransferase, mitochondrial (PGS1, Q32NB8); Phosphatidylglycerophosphatase and protein-tyrosine phosphatase 1 (PTPMT1, Q8WUK0); Cardiolipin synthase (CRLS1, Q9UJA2); Glycerol-3-phosphate acyltransferase

Genes in the diagram:
GPAM

Metabolites:
CDP-DG(22:5(4Z,7Z,10Z,13Z,16Z)/16:0); Coenzyme A; Cytidine monophosphate; Cytidine triphosphate; Dihydroxyacetone phosphate; Glycerol 3-phosphate; Hydrogen Ion; LysoPA(18:4(6Z,9Z,12Z,15Z)/0:0); NAD; NADH; PA(18:4(6Z,9Z,12Z,15Z)/18:4(6Z,9Z,12Z,15Z)); PG(16:0/16:0); Phosphate; Pyrophosphate; Stearidonoyl-CoA; Water

References:
PMID 16678169, PMID 21173190, PMID 22409430, PMID 18238778, PMID 24549054, PMID 7772607, PMID 14702039, PMID 17974005